One subsystem of ecoli (jotech/gapseq), a genome-scale metabolic model of an organism or community that the file does not name: 4 reactions and 1 gene.

1. cis-1,2-dihydrobenzene-1,2-diol:NAD+ oxidoreductase, EC 1.3.1.19
   NAD + 3,4,6-Trichloro-cis-1,2-dihydroxycyclohexa-3,5-diene → H+ + NADH + 3,4,6-Trichlorocatechol  (cytosol)
   Genes: NP_417036.1

2. cis-1,2-dihydrobenzene-1,2-diol:NAD+ oxidoreductase, EC 1.3.1.19
   NAD + 3-Chloro-cis-1,2-dihydroxycyclohexa-3,5-diene ⇌ H+ + NADH + 3-Chlorocatechol  (cytosol)
   Genes: NP_417036.1

3. RXN-9854, EC 1.3.1.119
   NAD + (1R,2S)-3,5-dichlorocyclohexa-3,5-diene-1,2-diol → H+ + NADH + 3,5-Dichlorocatechol  (cytosol)
   Genes: NP_417036.1

4. RXN-9879, EC 1.3.1.119
   NAD + (1R,2S)-3,4-dichlorocyclohexa-3,5-diene-1,2-diol → H+ + NADH + 3,4-dichlorocatechol  (cytosol)
   Genes: NP_417036.1

Subsystem: 3,4-dichlorotoluene degradation